Path2Models BMID000000142074: Tropane, piperidine and pyridine alkaloid biosynthesis
Organism: Chlamydophila psittaci (strain ATCC VR-125 / 6BC)
1 reaction and 1 gene.
The model assigns no subsystems; reactions are grouped by the KEGG pathway of their KEGG reaction, so a group may be only a fragment of its pathway. Arrows are two-way because the pipeline did not curate directions.

- 2-oxoglutarate + L-phenylalanine <-> keto-phenylpyruvate + L-glutamate in the intracellular. L-Phenylalanine:2-oxoglutarate aminotransferase (EC 2.6.1.1, 2.6.1.24, 2.6.1.42, 2.6.1.5, 2.6.1.57, 2.6.1.58, 2.6.1.60, 2.6.1.7, 2.6.1.9), encoded by MetaCyc_GC1A_311_MONOMER.